Path2Models BMID000000140463: Reactions with no subsystem (part 7 of 8)
Organism: Ralstonia metallidurans (strain CH34 / ATCC 43123 / DSM 2839)
964 reactions and 1027 genes.

reaction | equation | compartment | EC | gene rule | PMID
MNXR32316_i | H(+) + S-adenosyl-L-homocysteine + acetate + precorrin-6A <-> precorrin-5(8-) + S-adenosyl-L-methionine + H2O | intracellular | 2.1.1.152 | - | -
MNXR36765_i | 2 H(+) + precorrin-4(8-) + S-adenosyl-L-homocysteine <-> S-adenosyl-L-methionine + precorrin-3B | intracellular | 2.1.1.131 | - | -
MNXR19339_i | S-adenosyl-L-homocysteine + a protein c-terminal s-farnesyl-l-cysteine methyl ester <-> S-adenosyl-L-methionine + a protein c-terminal S-farnesyl-L-cysteine | intracellular | 2.1.1.100 | MetaCyc_GJ5G_6463_MONOMER or MetaCyc_GJ5G_12_MONOMER | -
MNXR62447_i | a peptide + a protein c-terminal S-farnesyl-L-cysteine <-> a protein S-farnesyl-L-cysteine | intracellular | 3.4.24.84 | MetaCyc_GJ5G_2746_MONOMER | -
MNXR64018_i | a cis-delta19-C38:1-[acp] + a malonyl-[acp] <-> a cis-delta21-3-oxo-C40:1-[acp] + CO(2) + holo-[acyl-carrier protein] | intracellular | 2.3.1.41 | - | -
MNXR64033_i | a cis-delta7-C26:1-[acp] + a malonyl-[acp] <-> a cis-delta9-3-oxo-C28:1-[acp] + CO(2) + holo-[acyl-carrier protein] | intracellular | 2.3.1.41 | - | -
MNXR62017_i | H(+) + holo-[acyl-carrier protein] + malonyl-CoA <-> CoA + a malonyl-[acp] | intracellular | 2.3.1.39 | MetaCyc_GJ5G_4956_MONOMER or MetaCyc_GJ5G_2584_MONOMER | -
MNXR38007_i | 1-palmitoyl-sn-glycerol 3-phosphate + a palmitoyl-[acp] <-> dipalmitoyl phosphatidate + holo-[acyl-carrier protein] | intracellular | 2.3.1.51 | MetaCyc_GJ5G_4821_MONOMER or MetaCyc_GJ5G_5401_MONOMER or MetaCyc_GJ5G_462_MONOMER or MetaCyc_GJ5G_1183_MONOMER or MetaCyc_GJ5G_2924_MONOMER | -
MNXR59228_i: Thioglucoside glucohydrolase | H2O + a thioglucoside <-> sucrose + holo-[acyl-carrier protein] | intracellular | 3.2.1.147 | MetaCyc_GJ5G_179_MONOMER | -
MNXR61610_i | sucrose + 3'-phospho-L-histidine <-> a [protein]-L-histidine + sugar phosphate | intracellular | 2.7.1.69 | MetaCyc_GJ5G_250_MONOMER | -
MNXR19579_i | H(+) + a protein N-phospho-L-histidine + ADP <-> ATP + a [protein]-L-histidine | intracellular | 2.7.13.3 | MetaCyc_GJ5G_5330_MONOMER or MetaCyc_GJ5G_4407_MONOMER or MetaCyc_GJ5G_4464_MONOMER or MetaCyc_GJ5G_4692_MONOMER or MetaCyc_GJ5G_4693_MONOMER or MetaCyc_GJ5G_5065_MONOMER or MetaCyc_GJ5G_5178_MONOMER or MetaCyc_GJ5G_5450_MONOMER or MetaCyc_GJ5G_5824_MONOMER or MetaCyc_GJ5G_6248_MONOMER or MetaCyc_GJ5G_234_MONOMER or MetaCyc_GJ5G_539_MONOMER or MetaCyc_GJ5G_1224_MONOMER or MetaCyc_GJ5G_1249_MONOMER or MetaCyc_GJ5G_1696_MONOMER or MetaCyc_GJ5G_1781_MONOMER or MetaCyc_GJ5G_2180_MONOMER or MetaCyc_GJ5G_2285_MONOMER or MetaCyc_GJ5G_2317_MONOMER or MetaCyc_GJ5G_3077_MONOMER or MetaCyc_GJ5G_3208_MONOMER or MetaCyc_GJ5G_3218_MONOMER or MetaCyc_GJ5G_3298_MONOMER or MetaCyc_GJ5G_3838_MONOMER | -
MNXR61613_i | pyruvate + 3'-phospho-L-histidine <-> a [protein]-L-histidine + phosphoenolpyruvate | intracellular | 2.7.3.9 | MetaCyc_GJ5G_252_MONOMER | -
MNXR62005_i | 3'-phospho-L-histidine + alpha-lactose <-> lactose 6-phosphate + a [protein]-L-histidine | intracellular | 2.7.1.69 | MetaCyc_GJ5G_250_MONOMER | -
MNXR61950_i | H2O + a [protein]-L-histidine + D-fructofuranose 1-phosphate(2-) <-> keto-D-fructose + 3'-phospho-L-histidine | intracellular | 2.7.1.69 | MetaCyc_GJ5G_250_MONOMER | -
MNXR62871_i | H(+) + 3-oxo monocarboxylic acid <-> CO(2) + methyl ketone | intracellular | 4.1.1.- | - | -
MNXR63219_i | H(+) + a 2(R)-hydroperoxy fatty acid <-> CO(2) + H2O + fatty aldehyde | intracellular | - | - | -
MNXR62640_i | 2 H(+) + 2-Methyl-4-amino-5-hydroxymethylpyrimidine diphosphate + 2-(2-carboxy-4-methylthiazol-5-yl)ethyl phosphate <-> diphosphate(3-) + CO(2) + thiamine(1+) monophosphate(2-) | intracellular | 2.5.1.3 | MetaCyc_GJ5G_169_MONOMER | -
MNXR64061_i | H(+) + 2-carboxyl-cerotoyl-CoA <-> hexacosanoyl-CoA + CO(2) | intracellular | 6.4.1.3 | MetaCyc_GJ5G_634_MONOMER or MetaCyc_GJ5G_1806_MONOMER | -
MNXR14612_i | diphosphate(3-) + RNA <-> RNA + ribonucleoside triphosphate | intracellular | 2.7.7.48, 2.7.7.6 | MetaCyc_GJ5G_3872_MONOMER or MetaCyc_GJ5G_892_MONOMER or MetaCyc_GJ5G_3518_MONOMER or MetaCyc_GJ5G_3561_MONOMER or MetaCyc_GJ5G_3562_MONOMER | -
MNXR61660_i | RNA + H2O <-> a 3' phosphooligonucleotide + nucleoside 3'-phosphate | intracellular | 3.1.27.1, 3.1.27.5 | MetaCyc_GJ5G_809_MONOMER | -
MNXR56468_i: Nucleoside-2',3'-cyclic-phosphate 3'-nucleotidohydrolase | H2O + a nucleoside 2',3'-cyclic phosphate <-> H(+) + nucleoside 3'-phosphate | intracellular | 3.1.4.16 | MetaCyc_GJ5G_182_MONOMER or MetaCyc_GJ5G_597_MONOMER | -
MNXR17217_i | RNA + ribonucleoside diphosphate <-> RNA + phosphate | intracellular | 2.7.7.56, 2.7.7.8 | MetaCyc_GJ5G_963_MONOMER or MetaCyc_GJ5G_182_MONOMER or MetaCyc_GJ5G_885_MONOMER | -
MNXR8314_i: ATP:nucleoside-diphosphate phosphotransferase | H(+) + ATP + ribonucleoside diphosphate <-> ribonucleoside triphosphate + ADP | intracellular | 2.7.4.6 | MetaCyc_GJ5G_2234_MONOMER | -
MNXR55347_i | diphosphate(3-) + AMP + α-linolenoyl-CoA <-> CoA + ATP + alpha-linolenate | intracellular | 6.2.1.3 | MetaCyc_GJ5G_4493_MONOMER or MetaCyc_GJ5G_4903_MONOMER or MetaCyc_GJ5G_5869_MONOMER or MetaCyc_GJ5G_6023_MONOMER or MetaCyc_GJ5G_1954_MONOMER or MetaCyc_GJ5G_219_MONOMER or MetaCyc_GJ5G_1280_MONOMER or MetaCyc_GJ5G_2811_MONOMER or MetaCyc_GJ5G_3357_MONOMER or MetaCyc_GJ5G_3438_MONOMER | -
MNXR62726_i | diphosphate(3-) + AMP + eicosapentaenoyl-CoA <-> CoA + all-cis-5,8,11,14,17-icosapentaenoate + ATP | intracellular | 6.2.1.3 | MetaCyc_GJ5G_4493_MONOMER or MetaCyc_GJ5G_4903_MONOMER or MetaCyc_GJ5G_5869_MONOMER or MetaCyc_GJ5G_6023_MONOMER or MetaCyc_GJ5G_1954_MONOMER or MetaCyc_GJ5G_219_MONOMER or MetaCyc_GJ5G_1280_MONOMER or MetaCyc_GJ5G_2811_MONOMER or MetaCyc_GJ5G_3357_MONOMER or MetaCyc_GJ5G_3438_MONOMER | -
MNXR1994_i | caprate + CoA + ATP <-> diphosphate(3-) + AMP + decanoyl-CoA | intracellular | 6.2.1.3 | MetaCyc_GJ5G_4493_MONOMER or MetaCyc_GJ5G_4903_MONOMER or MetaCyc_GJ5G_5869_MONOMER or MetaCyc_GJ5G_6023_MONOMER or MetaCyc_GJ5G_1954_MONOMER | -
RXN66-483 | a 2-methyl branched 2,3,4-saturated fatty acid: + CoA + ATP <-> a 2-methyl branched 2,3,4-saturated fatty acyl-CoA: + diphosphate(3-) + AMP | intracellular | - | MetaCyc_GJ5G_4493_MONOMER or MetaCyc_GJ5G_4903_MONOMER or MetaCyc_GJ5G_5869_MONOMER or MetaCyc_GJ5G_6023_MONOMER or MetaCyc_GJ5G_1954_MONOMER | -
MNXR2015_i | diphosphate(3-) + AMP + linoleoyl-CoA(4-) <-> CoA + linoleate + ATP | intracellular | 6.2.1.3 | MetaCyc_GJ5G_4493_MONOMER or MetaCyc_GJ5G_4903_MONOMER or MetaCyc_GJ5G_5869_MONOMER or MetaCyc_GJ5G_6023_MONOMER or MetaCyc_GJ5G_1954_MONOMER or MetaCyc_GJ5G_219_MONOMER or MetaCyc_GJ5G_1280_MONOMER or MetaCyc_GJ5G_2811_MONOMER or MetaCyc_GJ5G_3357_MONOMER or MetaCyc_GJ5G_3438_MONOMER | -
MNXR64141_i | diphosphate(3-) + AMP + a 3-methyl-branched 2,3,4-saturated fatty acyl-CoA <-> CoA + ATP + a 3-methyl-branched 2,3,4-saturated fatty acid | intracellular | 6.2.1.- | MetaCyc_GJ5G_4493_MONOMER or MetaCyc_GJ5G_4903_MONOMER or MetaCyc_GJ5G_5869_MONOMER or MetaCyc_GJ5G_6023_MONOMER or MetaCyc_GJ5G_1954_MONOMER | -
MNXR20224_i | acetate + ATP + a [citrate-lyase] (thiol form) <-> diphosphate(3-) + AMP + a [citrate-lyase] (acetyl form) | intracellular | 6.2.1.22 | - | -
MNXR19391_i | S-acetylphosphopantotheine(2-) + a [citrate-lyase] (thiol form) <-> D-pantetheine 4'-phosphate + a [citrate-lyase] (acetyl form) | intracellular | 2.3.1.49 | - | -
MNXR20227_i | 6 H2O + a [citrate-lyase] (acetyl form) <-> 6 acetate + a [citrate-lyase] (thiol form) | intracellular | 3.1.2.16 | - | -
MNXR15376_i: O3-Acetyl-L-serine acetate-lyase (adding hydrogen sulfide) | 2 H(+) + acetate + L-selenocysteine zwitterion <-> H(+) + O-acetyl-L-serine zwitterion + hydrogen selenide | intracellular | 2.5.1.47 | MetaCyc_GJ5G_5066_MONOMER or MetaCyc_GJ5G_4228_MONOMER or MetaCyc_GJ5G_761_MONOMER or MetaCyc_GJ5G_1164_MONOMER | -
MNXR20229_i | citrate + a [citrate-lyase] (acetyl form) <-> a [citrate-lyase] (citryl form) + acetate | intracellular | 2.8.3.10 | MetaCyc_GJ5G_2647_MONOMER | -
MNXR20228_i | oxaloacetate + a [citrate-lyase] (acetyl form) <-> a [citrate-lyase] (citryl form) | intracellular | 4.1.3.34 | MetaCyc_GJ5G_4244_MONOMER or MetaCyc_GJ5G_4875_MONOMER or MetaCyc_GJ5G_2647_MONOMER | -
MNXR55353_i | diphosphate(3-) + (Z)-15-tetracosenoyl-CoA + AMP <-> CoA + ATP + nervonate | intracellular | 6.2.1.3 | MetaCyc_GJ5G_4493_MONOMER or MetaCyc_GJ5G_4903_MONOMER or MetaCyc_GJ5G_5869_MONOMER or MetaCyc_GJ5G_6023_MONOMER or MetaCyc_GJ5G_1954_MONOMER or MetaCyc_GJ5G_219_MONOMER or MetaCyc_GJ5G_1280_MONOMER or MetaCyc_GJ5G_2811_MONOMER or MetaCyc_GJ5G_3357_MONOMER or MetaCyc_GJ5G_3438_MONOMER | -
MNXR20434_i | ATP + a glutamine synthase <-> diphosphate(3-) + adenylyl-glutamine synthase | intracellular | 2.7.7.42 | MetaCyc_GJ5G_1037_MONOMER | -
RXN66-480 | phytenate: C20H37O2 + ATP + CoA <-> phytenoyl-CoA: C41H68N7O17P3S + AMP + diphosphate(3-) | intracellular | - | MetaCyc_GJ5G_4493_MONOMER or MetaCyc_GJ5G_4903_MONOMER or MetaCyc_GJ5G_5869_MONOMER or MetaCyc_GJ5G_6023_MONOMER or MetaCyc_GJ5G_1954_MONOMER or MetaCyc_GJ5G_219_MONOMER or MetaCyc_GJ5G_1280_MONOMER or MetaCyc_GJ5G_2811_MONOMER or MetaCyc_GJ5G_3357_MONOMER or MetaCyc_GJ5G_3438_MONOMER | -
RXN66-484 | pristanate + CoA + ATP <-> pristanoyl-CoA + diphosphate(3-) + AMP | intracellular | - | MetaCyc_GJ5G_4493_MONOMER or MetaCyc_GJ5G_4903_MONOMER or MetaCyc_GJ5G_5869_MONOMER or MetaCyc_GJ5G_6023_MONOMER or MetaCyc_GJ5G_1954_MONOMER | -
MNXR22341_i | diphosphate(3-) + AMP + 3-[(3aS,4S,7aS)-7a-methyl-1,5-dioxo-octahydro-1H-inden-4-yl]propanoyl-CoA <-> CoA + ATP + 9,17-dioxo-1,2,3,4,10,19-hexanorandrostan-5-oate | intracellular | 6.2.1.3 | MetaCyc_GJ5G_4493_MONOMER or MetaCyc_GJ5G_4903_MONOMER or MetaCyc_GJ5G_5869_MONOMER or MetaCyc_GJ5G_6023_MONOMER or MetaCyc_GJ5G_1954_MONOMER or MetaCyc_GJ5G_219_MONOMER or MetaCyc_GJ5G_1280_MONOMER or MetaCyc_GJ5G_2811_MONOMER or MetaCyc_GJ5G_3357_MONOMER or MetaCyc_GJ5G_3438_MONOMER | -
MNXR62670_i | 2 H(+) + 3-oxocholest-4-en-26-oate + CoA + ATP <-> diphosphate(3-) + AMP + 3-oxocholest-4-en-26-oyl-CoA | intracellular | 6.2.1.3 | MetaCyc_GJ5G_4493_MONOMER or MetaCyc_GJ5G_4903_MONOMER or MetaCyc_GJ5G_5869_MONOMER or MetaCyc_GJ5G_6023_MONOMER or MetaCyc_GJ5G_1954_MONOMER or MetaCyc_GJ5G_219_MONOMER or MetaCyc_GJ5G_1280_MONOMER or MetaCyc_GJ5G_2811_MONOMER or MetaCyc_GJ5G_3357_MONOMER or MetaCyc_GJ5G_3438_MONOMER | -
MNXR21418_i | a carboxy-adenylated small subunit of molybdopterin synthase + diphosphate(3-) <-> a small subunit of molybdopterin synthase + ATP | intracellular | 2.7.7.80 | - | -
MNXR63502_i | H(+) + ATP + molybdopterin(3-) <-> diphosphate(3-) + adenylyl-molybdopterin | intracellular | 2.7.7.75 | MetaCyc_GJ5G_2072_MONOMER | -
MNXR61222_i: adenylyl-molybdopterin:molybdate molybdate transferase (AMP-forming) | H(+) + molybdic acid + adenylyl-molybdopterin <-> 3 H(+) + AMP + H2O + MoO2-molybdopterin cofactor | intracellular | 2.10.1.1 | MetaCyc_GJ5G_2599_MONOMER | -
MNXR64146_i | diphosphate(3-) + AMP + a (R)-2-hydroxy straight chain 2,3,4-saturated fatty acyl CoA <-> CoA + ATP + a (R)-2-hydroxy straight chain 2,3,4-saturated fatty acid | intracellular | 6.2.1.- | - | -
MNXR24844_i | ATP + a tRNA precursor + 2 CTP(3-) <-> 3 diphosphate(3-) + a tRNA containing a 3' CCA end | intracellular | 2.7.7.72 | MetaCyc_GJ5G_182_MONOMER | -
MNXR4373_i: diphosphate phosphohydrolase | H(+) + 2 phosphate <-> diphosphate(3-) + H2O | intracellular | 3.6.1.1 | MetaCyc_GJ5G_703_MONOMER | -
MNXR62927_i | 2 trans,trans,cis-Geranylgeranyl diphosphate <-> 2 diphosphate(3-) + 15-cis-phytoene | intracellular | 2.5.1.32 | MetaCyc_GJ5G_4581_MONOMER | -
MNXR9934_i | H2O + 8-oxo-GTP <-> H(+) + diphosphate(3-) + 8-oxo-GMP | intracellular | 3.5.4.25, 3.6.1.-, 3.6.1.19, 3.6.1.55, 3.6.1.56 | - | -
MNXR62071_i | ATP + messenger RNA <-> diphosphate(3-) + messenger RNA | intracellular | 2.7.7.19 | MetaCyc_GJ5G_3111_MONOMER | -
MNXR1543_i: ATP:2,3-dihydroxybenzoate adenylyltransferase | H(+) + ATP + 2,3-dihydroxybenzoate <-> diphosphate(3-) + 2,3-dihydroxybenzoyl 5'-adenylate(1-) | intracellular | 2.7.7.58 | MetaCyc_GJ5G_4182_MONOMER | -
MNXR21147_i | AMP + 2,3-dihydroxybenzoate-VibB <-> 2,3-dihydroxybenzoyl 5'-adenylate(1-) + a VibB aryl-carrier protein | intracellular | - | - | -
MNXR21145_i | 2 H2O + dihydroxyphenyl-5-methyloxazoline-VibF + a VibB aryl-carrier protein <-> L-threonine zwitterion + 2,3-dihydroxybenzoate-VibB + a NRPS VibF | intracellular | - | - | -
MNXR21146_i | bis(3-azaniumylpropyl)azanium + 2,3-dihydroxybenzoate-VibB <-> norspermidine-2,3-dihydroxybenzoate + H2O + a VibB aryl-carrier protein | intracellular | - | - | -
MNXR21148_i | norspermidine-2,3-dihydroxybenzoate + dihydroxyphenyl-5-methyloxazoline-VibF <-> dihydroxyphenyl-5-methyloxazoline-norspermidine-2,3-dihydroxybenzoate + a NRPS VibF | intracellular | - | - | -
MNXR21149_i | vibriobactin + a NRPS VibF <-> dihydroxyphenyl-5-methyloxazoline-norspermidine-2,3-dihydroxybenzoate + dihydroxyphenyl-5-methyloxazoline-VibF | intracellular | - | - | -
MNXR20784_i | H(+) + canavaninosuccinate + diphosphate(3-) + AMP <-> O-ureidohomoserine + ATP + L-aspartate(1-) | intracellular | 6.3.4.5 | MetaCyc_GJ5G_3990_MONOMER | -
MNXR63945_i | H(+) + diphosphate(3-) + GTP <-> H(+) + guanosine 3'-diphosphate 5'-triphosphate + H2O | intracellular | 3.1.7.2 | MetaCyc_GJ5G_893_MONOMER | -
MNXR20176_i | a biotinylated [BCCP monomer] + diphosphate(3-) + AMP <-> a [biotin-carboxyl-carrier protein monomer] + ATP + biotin | intracellular | 6.3.4.15 | MetaCyc_GJ5G_75_MONOMER | -
MNXR5047_i | H2O + thiamine(1+) monophosphate(2-) <-> thiamine(1+) + phosphate | intracellular | 3.1.3.2 | MetaCyc_GJ5G_5280_MONOMER | -
MNXR57101_i | H(+) + AMP + Thiamine diphosphate <-> ATP + thiamine(1+) | intracellular | 2.7.6.2 | - | -
MNXR60400_i: NADPH:quinone oxidoreductase | H(+) + a quinone + NADPH <-> a quinol + NADP(+) | intracellular | 1.6.5.10, 1.6.5.2 | MetaCyc_GJ5G_4525_MONOMER | -
MNXR37177_i | a quinone + (S)-malate <-> a quinol + oxaloacetate | intracellular | 1.1.5.4 | MetaCyc_GJ5G_4780_MONOMER | -
MNXR36698_i: 1-(beta-D-ribofuranosyl)-1,4-dihydronicotinamide:quinone oxidoreductase | beta-nicotinamide D-riboside + a quinol <-> a quinone + 1-(beta-D-ribofuranosyl)-1,4-dihydronicotinamide | intracellular | 1.10.99.2 | MetaCyc_GJ5G_4445_MONOMER | -
MNXR24265_i | 3 H(+) + methyl-1,4-benzoquinone + NADPH <-> methyl-1,4-benzoquinol + NADP(+) | intracellular | 1.6.5.- | MetaCyc_GJ5G_4525_MONOMER | -
MNXR23954_i | H(+) + NADH(2-) + a trans hexadecenoyl-[acp] <-> a palmitoyl-[acp] + NAD(+) | intracellular | 1.3.1.9 | - | -
MNXR56671_i: acyl-[acyl-carrier-protein]:NAD+ oxidoreductase | H(+) + NADH(2-) + a trans-2-enoyl-[acyl-carrier protein] <-> NAD(+) + acyl-[acyl-carrier protein] | intracellular | 1.3.1.9 | MetaCyc_GJ5G_590_MONOMER or MetaCyc_GJ5G_2278_MONOMER | -
MNXR22144_i | H2O + 1-palmitoyl-2-linoleoyl-phosphatidylcholine <-> H(+) + palmitate + 2-18:2(9Z,12Z)-lysophosphatidylcholine | intracellular | 3.1.1.32 | - | -
MNXR61745_i | H2O + a protein with N-terminal D-amino acid <-> a peptide + a D-amino acid | intracellular | 3.4.11.19 | MetaCyc_GJ5G_1472_MONOMER | -
MNXR61747_i | L-proline + a peptide <-> a L-prolyl peptide + H2O | intracellular | 3.4.11.5 | MetaCyc_GJ5G_4451_MONOMER or MetaCyc_GJ5G_1365_MONOMER | -
MNXR61783_i | oligopeptide <-> a peptide | intracellular | 3.4.21.83, 3.4.24.16, 3.4.24.70 | MetaCyc_GJ5G_1245_MONOMER or MetaCyc_GJ5G_5421_MONOMER or MetaCyc_GJ5G_1516_MONOMER | -
MNXR61856_i | 2 H(+) + an N-acylated amino acid + a peptide <-> an N-acylated peptide + H2O | intracellular | 3.4.19.1 | MetaCyc_GJ5G_1746_MONOMER | -
MNXR61752_i | dipeptide <-> a peptide | intracellular | 3.4.14.1 | MetaCyc_GJ5G_1746_MONOMER | -
MNXR61807_i | H2O + protein polypeptide chain <-> a peptide | intracellular | 3.4.24.-, 3.4.24.55, 3.4.24.76, 3.4.24.77 | MetaCyc_GJ5G_5421_MONOMER or MetaCyc_GJ5G_1516_MONOMER | -
MNXR61742_i | protein polypeptide chain <-> a peptide | intracellular | 3.4.11.15, 3.4.11.20, 3.4.11.21, 3.4.11.3, 3.4.11.6, 3.4.18.1, 3.4.21.-, 3.4.21.1, 3.4.21.10, 3.4.21.100, 3.4.21.102, 3.4.21.103, 3.4.21.106, 3.4.21.107, 3.4.21.108, 3.4.21.109, 3.4.21.112, 3.4.21.117, 3.4.21.118, 3.4.21.12, 3.4.21.19, 3.4.21.2, 3.4.21.20, 3.4.21.25, 3.4.21.26, 3.4.21.3, 3.4.21.34, 3.4.21.35, 3.4.21.36, 3.4.21.37, 3.4.21.39, 3.4.21.4, 3.4.21.48, 3.4.21.49, 3.4.21.50, 3.4.21.53, 3.4.21.57, 3.4.21.59, 3.4.21.61, 3.4.21.62, 3.4.21.63, 3.4.21.64, 3.4.21.65, 3.4.21.66, 3.4.21.67, 3.4.21.70, 3.4.21.71, 3.4.21.76, 3.4.21.78, 3.4.21.79, 3.4.21.80, 3.4.21.81, 3.4.21.82, 3.4.21.90, 3.4.21.91, 3.4.21.92, 3.4.21.93, 3.4.21.94, 3.4.21.96, 3.4.21.97, 3.4.21.99, 3.4.22.1, 3.4.22.10, 3.4.22.15, 3.4.22.16, 3.4.22.2, 3.4.22.25, 3.4.22.27, 3.4.22.3, 3.4.22.30, 3.4.22.31, 3.4.22.32, 3.4.22.33, 3.4.22.34, 3.4.22.35, 3.4.22.37, 3.4.22.38, 3.4.22.39, 3.4.22.41, 3.4.22.42, 3.4.22.43, 3.4.22.44, 3.4.22.46, 3.4.22.47, 3.4.22.48, 3.4.22.50, 3.4.22.51, 3.4.22.52, 3.4.22.6, 3.4.22.67, 3.4.22.7, 3.4.22.8, 3.4.23.1, 3.4.23.12, 3.4.23.16, 3.4.23.18, 3.4.23.19, 3.4.23.2, 3.4.23.20, 3.4.23.21, 3.4.23.22, 3.4.23.23, 3.4.23.24, 3.4.23.25, 3.4.23.26, 3.4.23.28, 3.4.23.29, 3.4.23.3, 3.4.23.30, 3.4.23.31, 3.4.23.32, 3.4.23.34, 3.4.23.40, 3.4.23.41, 3.4.23.42, 3.4.23.44, 3.4.23.47, 3.4.23.49, 3.4.23.5, 3.4.24.1, 3.4.24.11, 3.4.24.12, 3.4.24.15, 3.4.24.17, 3.4.24.18, 3.4.24.20, 3.4.24.21, 3.4.24.22, 3.4.24.23, 3.4.24.24, 3.4.24.25, 3.4.24.26, 3.4.24.27, 3.4.24.28, 3.4.24.29, 3.4.24.30, 3.4.24.31, 3.4.24.33, 3.4.24.34, 3.4.24.35, 3.4.24.36, 3.4.24.37, 3.4.24.38, 3.4.24.39, 3.4.24.40, 3.4.24.41, 3.4.24.42, 3.4.24.43, 3.4.24.44, 3.4.24.45, 3.4.24.46, 3.4.24.47, 3.4.24.48, 3.4.24.49, 3.4.24.50, 3.4.24.51, 3.4.24.52, 3.4.24.53, 3.4.24.54, 3.4.24.6, 3.4.24.60, 3.4.24.61, 3.4.24.62, 3.4.24.63, 3.4.24.65, 3.4.24.66, 3.4.24.67, 3.4.24.69, 3.4.24.72, 3.4.24.73, 3.4.24.74, 3.4.24.78, 3.4.24.81, 3.4.24.83, 3.4.24.85, 3.4.25.1, 5.3.4.1 | MetaCyc_GJ5G_5421_MONOMER or MetaCyc_GJ5G_1516_MONOMER or MetaCyc_GJ5G_1039_MONOMER or MetaCyc_GJ5G_3410_MONOMER or MetaCyc_GJ5G_256_MONOMER or MetaCyc_GJ5G_1981_MONOMER or MetaCyc_GJ5G_1979_MONOMER | -
MNXR61809_i | H2O + a O-sialoglycoprotein <-> a peptide | intracellular | 3.4.24.57 | MetaCyc_GJ5G_1456_MONOMER or MetaCyc_GJ5G_2786_MONOMER | -
MNXR61801_i | a cleaved type IV prepillin + a peptide <-> a type IV prepillin | intracellular | 3.4.23.43 | MetaCyc_GJ5G_3318_MONOMER | -
MNXR61806_i | H2O + peptidoglycan <-> N-acetylmuramate + a peptide | intracellular | 3.4.24.32, 3.5.1.28 | MetaCyc_GJ5G_549_MONOMER or MetaCyc_GJ5G_3296_MONOMER | -
MNXR61739_i | H2O + a peptide <-> an L-amino acid + a peptide | intracellular | 3.4.11.1, 3.4.11.14, 3.4.11.16, 3.4.11.9, 3.4.16.5, 3.4.17.1, 3.4.17.18, 3.4.17.19 | MetaCyc_GJ5G_448_MONOMER or MetaCyc_GJ5G_2997_MONOMER | -
MNXR61958_i | 5-L-glutamyl amino acid + a peptide <-> a (5-L-glutamyl)-L-peptide + an L-amino acid | intracellular | 2.3.2.2 | MetaCyc_GJ5G_4470_MONOMER or MetaCyc_GJ5G_853_MONOMER or MetaCyc_GJ5G_1012_MONOMER or MetaCyc_GJ5G_2065_MONOMER | -
MNXR61786_i | H2O + a peptide with a leader sequence <-> a leader sequence + a peptide | intracellular | 3.4.21.89 | MetaCyc_GJ5G_2573_MONOMER | -
MNXR61767_i | H2O + a 5-oxoprolyl-peptide <-> a peptide + 5-oxo-L-prolinate | intracellular | 3.4.19.3, 3.4.19.6 | MetaCyc_GJ5G_69_MONOMER | -
MNXR7457_i: 2'-Deoxyribonucleoside diphosphate:oxidized-thioredoxin 2'-oxidoreductase | thioredoxin + ribonucleoside diphosphate <-> thioredoxin disulfide + H2O + 2'-deoxyribonucleoside diphosphate | intracellular | 1.17.4.1 | MetaCyc_GJ5G_2254_MONOMER or MetaCyc_GJ5G_3294_MONOMER or MetaCyc_GJ5G_3295_MONOMER | -
MNXR10776_i | H(+) + butyrate + 1,2-dibutyrin <-> tributyrin + H2O | intracellular | 3.1.1.13, 3.1.1.2, 3.1.1.3 | MetaCyc_GJ5G_4203_MONOMER | -
MNXR61873_i | H2O + N-substituted aminoacyl-tRNA <-> an N-substituted amino acid + polynucleotide | intracellular | 3.1.1.29 | MetaCyc_GJ5G_296_MONOMER | -
MNXR61880_i | protein polypeptide chain + Arg-tRNA(Arg) <-> tRNA(Arg) + a [protein]-L-arginine | intracellular | 2.3.2.8 | MetaCyc_GJ5G_1269_MONOMER | -
MNXR59119_i: ATP:protein phosphotransferase | ATP + protein polypeptide chain <-> a phosphoprotein + ADP | intracellular | 2.7.1.13, 2.7.11.1, 2.7.11.10, 2.7.11.11, 2.7.11.12, 2.7.11.13, 2.7.11.17, 2.7.11.21, 2.7.11.22, 2.7.11.24, 2.7.11.25, 2.7.11.30, 2.7.11.8, 2.7.11.9, 2.7.12.1, 2.7.12.2 | MetaCyc_GJ5G_309_MONOMER or MetaCyc_GJ5G_475_MONOMER or MetaCyc_GJ5G_887_MONOMER | -
MNXR59120_i: Phosphoprotein phosphohydrolase | H2O + a phosphoprotein <-> protein polypeptide chain + phosphate | intracellular | 3.1.3.16 | MetaCyc_GJ5G_886_MONOMER or MetaCyc_GJ5G_2733_MONOMER | -
MNXR22554_i | H(+) + urea + L-canaline <-> L-canavanine + H2O | intracellular | 3.5.3.1 | MetaCyc_GJ5G_4344_MONOMER | -
MNXR22505_i | L-canavanine + fumarate(2-) <-> canavaninosuccinate | intracellular | 4.3.2.1 | MetaCyc_GJ5G_5117_MONOMER or MetaCyc_GJ5G_2937_MONOMER | -
MNXR22800_i | 2 a biotinylated [BCCP monomer] <-> a biotinylated [BCCP dimer] | intracellular | - | - | -
MNXR62085_i | H(+) + queuine + a guanine34 in tRNA <-> guanine + queuosine at position 34 of a tRNA | intracellular | 2.4.2.29 | MetaCyc_GJ5G_3142_MONOMER | -
MNXR49556_i | an epoxyqueuosine34 in tRNA <-> queuosine at position 34 of a tRNA | intracellular | - | MetaCyc_GJ5G_547_MONOMER | -
MNXR24137_i | uracil + an AP(apurinic or apyrimidinic) site created by glycosylic bond cleavage <-> a DNA with uracil | intracellular | 3.2.2.27 | MetaCyc_GJ5G_5016_MONOMER or MetaCyc_GJ5G_3402_MONOMER | -
MNXR14429_i | H(+) + 2 H(+) + UMP(2-) + 2 phosphate <-> UTP (3-) + 2 H2O | intracellular | 3.1.3.2, 3.6.1.29, 3.6.1.5 | - | -
RXN-14007 | 1-methylthio-xylulose 5-phosphate: C6H11O7PS + 2 H(+) <-> 1-deoxy-D-xylulose 5-phosphate(2-) + methanethiol | intracellular | - | - | -
RXN-13908 | 10-formyltetrahydrofolate-4a-carbinolamine: C20H21N7O8 <-> q-10-formyldihydrofolate: C20H19N7O7 + H2O | intracellular | - | MetaCyc_GJ5G_3784_MONOMER | -
MNXR9881_i | 2 H2O + CTP(3-) <-> H(+) + 2 H(+) + CMP + 2 phosphate | intracellular | 3.6.1.5 | - | -
MNXR23659_i | hypoglycin A + glutathione <-> hypoglycin B + L-cysteinylglycine | intracellular | 2.3.2.2 | MetaCyc_GJ5G_4470_MONOMER or MetaCyc_GJ5G_853_MONOMER or MetaCyc_GJ5G_1012_MONOMER or MetaCyc_GJ5G_2065_MONOMER | -
MNXR20884_i | H(+) + 2-oxo-2H-pyran-4,6-dicarboxylate + Cl(-) <-> 6-chloro-2-hydroxy-4-carboxymuconate-6-semialdehyde | intracellular | - | - | -
MNXR61487_i | a DNA containing 6-O-methylguanine + peptidyl-cysteine <-> DNA (without 6-O-methylguanine) + a protein-S-methyl-L-cysteine | intracellular | 2.1.1.63 | MetaCyc_GJ5G_3976_MONOMER or MetaCyc_GJ5G_3977_MONOMER or MetaCyc_GJ5G_4169_MONOMER or MetaCyc_GJ5G_4171_MONOMER or MetaCyc_GJ5G_543_MONOMER or MetaCyc_GJ5G_3069_MONOMER | -
MNXR22557_i | pyruvate + hydroxylamine <-> H2O + pyruvate oxime | intracellular | - | - | -
MNXR21868_i | benzyl isothiocyanate + sulfate <-> benzylglucosinolate aglycone | intracellular | - | - | -
MNXR21865_i | H2O + glucotropeolin <-> H(+) + beta-D-glucose + benzylglucosinolate aglycone | intracellular | 3.2.1.147 | MetaCyc_GJ5G_179_MONOMER | -
MNXR19762_i | beta-D-glucose + a debranched limit dextrin <-> a limit dextrin with short branches + H2O | intracellular | 3.2.1.33 | - | -
MNXR63669_i | limit dextrin <-> a limit dextrin with short branches | intracellular | 2.4.1.25 | - | -
MNXR39730_i | beta-D-glucose + alpha-maltotetraose <-> alpha-maltotriose + beta-maltose | intracellular | 2.4.1.25 | - | -
MNXR39720_i | H2O + alpha-maltotriose <-> beta-maltose + alpha-D-glucose | intracellular | 3.2.1.20 | - | -
MNXR63885_i | phosphate + alpha-D-glucose <-> alpha-D-glucose 1-phosphate(2-) + alpha-D-glucose | intracellular | 2.4.1.1 | MetaCyc_GJ5G_309_MONOMER | -
MNXR62322_i | H(+) + H2O + gluconapin <-> H(+) + 3-butenyl-thiohydroximate-O-sulfate + alpha-D-glucose | intracellular | 3.2.1.147 | MetaCyc_GJ5G_179_MONOMER | -
MNXR49739_i | glucosinolate + H2O <-> a thiohydroximate-O-sulfate + alpha-D-glucose | intracellular | 3.2.1.147 | MetaCyc_GJ5G_179_MONOMER | -
MNXR63453_i | isothiocyanate <-> a thiohydroximate-O-sulfate | intracellular | - | - | -
MNXR62323_i | H(+) + sinigrin + H2O <-> 2 H(+) + 2-propenyl-thiohydroximate-O-sulfate + alpha-D-glucose | intracellular | 3.2.1.147 | MetaCyc_GJ5G_179_MONOMER | -
MNXR37313_i | beta-D-glucose 1-phosphate(2-) <-> alpha-D-glucose 1-phosphate(2-) | intracellular | - | - | -
MNXR61973_i | limit dextrin + alpha-D-glucose 1-phosphate(2-) <-> glycogen + phosphate | intracellular | 2.4.1.1 | MetaCyc_GJ5G_309_MONOMER | -
MNXR37145_i | alpha-maltotetraose + alpha-D-glucose 1-phosphate(2-) <-> glycogen + phosphate | intracellular | 2.4.1.1 | MetaCyc_GJ5G_309_MONOMER | -
MNXR37560_i | a linear malto-oligosaccharide + phosphate <-> a linear malto-oligosaccharide + alpha-D-glucose 1-phosphate(2-) | intracellular | 2.4.1.1 | MetaCyc_GJ5G_309_MONOMER | -
MNXR39737_i | alpha-maltotriose + alpha-D-glucose 1-phosphate(2-) <-> alpha-maltotetraose + phosphate | intracellular | 2.4.1.1 | MetaCyc_GJ5G_309_MONOMER | -
MNXR63884_i | H2O + limit dextrin <-> alpha-maltotetraose + a debranched limit dextrin | intracellular | 3.2.1.33 | - | -
MNXR37839_i | alpha-D-glucose 1-phosphate(2-) <-> a debranched limit dextrin + phosphate | intracellular | 2.4.1.1 | MetaCyc_GJ5G_309_MONOMER | -
MNXR59286_i: 1,4-alpha-D-Glucan:orthophosphate alpha-D-glucosyltransferase | linear maltodextrin + phosphate <-> linear maltodextrin + alpha-D-glucose 1-phosphate(2-) | intracellular | 2.4.1.1 | MetaCyc_GJ5G_309_MONOMER | -
MNXR37629_i | a long-linear glucan + phosphate <-> a long-linear glucan + alpha-D-glucose 1-phosphate(2-) | intracellular | 2.4.1.1 | MetaCyc_GJ5G_309_MONOMER | -
MNXR63104_i | H2O + neolinustatin <-> beta-D-glucose + lotaustralin | intracellular | 3.2.1.21 | MetaCyc_GJ5G_4417_MONOMER | -
MNXR49061_i | beta-D-glucose + a non glucosylated glucose acceptor <-> beta-D-glucoside + H2O | intracellular | 3.2.1.21 | MetaCyc_GJ5G_4417_MONOMER | -
MNXR10073_i: cellobiose glucohydrolase | 2 beta-D-glucose <-> beta-cellobiose + H2O | intracellular | 3.2.1.108, 3.2.1.21, 3.2.1.74 | MetaCyc_GJ5G_4417_MONOMER | -
MNXR63103_i | H2O + linustatin <-> beta-D-glucose + linamarin | intracellular | 3.2.1.21 | MetaCyc_GJ5G_4417_MONOMER | -
MNXR23025_i | H2O + cis-beta-D-glucosyl-2-hydroxycinnamate <-> beta-D-glucose + cis-2-coumarate | intracellular | 3.2.1.21 | MetaCyc_GJ5G_4417_MONOMER | -
MNXR63102_i | H2O + (R)-4-hydroxymandelonitrile beta-D-glucoside <-> beta-D-glucose + hydrogen cyanide + 4-hydroxybenzaldehyde | intracellular | 3.2.1.21 | MetaCyc_GJ5G_4417_MONOMER | -